Gut microbiome atlas model msp_0080: D-Glutamine and D-glutamate metabolism
Organism: Prevotellamassilia timonensis (metagenomic species pangenome msp_0080)
4 reactions.
The model file names no subsystems; reactions are grouped by the subsystem or pathway that their identifiers have in BiGG, VMH, KEGG or MetaCyc, so a group may be only a fragment of its pathway.

1. L-Glutamate racemase (rxn00193), EC 5.1.1.3
   L-Glutamate <=> D-Glutamate  (cytosol)

2. UDP-N-acetylmuramoyl-L-alanine:D-glutamate ligase(ADP-forming) (rxn02008), EC 6.3.2.9
   ATP + D-Glutamate + UDP-N-acetylmuramoyl-L-alanine => ADP + Phosphate + H+ + UDP-N-acetylmuramoyl-L-alanyl-D-glutamate  (cytosol)

3. D-Glutamine amidohydrolase (rxn01153), EC 3.5.1.2, 3.5.1.35, 3.5.1.38
   H2O + D-Glutamine => NH3 + D-Glutamate  (cytosol)

4. UDP-N-acetylmuramate:L-alanine ligase (ADP-forming) (rxn02286), EC 6.3.2.8
   ATP + L-Alanine + UDP-MurNAc => ADP + Phosphate + H+ + UDP-N-acetylmuramoyl-L-alanine  (cytosol)